Amino sugar and nucleotide sugar metabolism in Bacteroides ovatus
Subsystem of 28116.0 (lanl/friendlyNets), a genome-scale metabolic model of Bacteroides ovatus. It holds 13 reactions and 17 genes.
The model file names no subsystems; reactions are grouped by the subsystem or pathway that their identifiers have in BiGG, VMH, KEGG or MetaCyc, so a group may be only a fragment of its pathway.

reaction | equation | compartment | EC | gene rule | PMID
N-Acetylneuraminate pyruvate-lyase (N-acetyl-D-mannosamine-forming) | Neu5Ac ⇌ N-Acetyl-D-mannosamine + Pyruvate | cytosol | 2.7.1.59, 4.1.3.3, 4.2.1.66 | QRQ56943.1 or QRQ57770.1 | -
N-acetyl-D-glucosamine 2-epimerase | N-Acetyl-D-glucosamine ⇌ N-Acetyl-D-mannosamine | cytosol | 2.7.1.59, 5.1.3.8 | QRQ56944.1 | -
N-acetylmuramate 6-phosphate hydro-lyase (N-acetyl-D-glucosamine 6-phosphate forming) | MurNAc 6-phosphate + H2O ⇌ D-Lactate + H+ + N-Acetyl-D-glucosamine 6-phosphate | cytosol | 4.2.1.126 | QRQ55193.1 | -
N-Acetyl-D-glucosamine-6-phosphate amidohydrolase | N-Acetyl-D-glucosamine 6-phosphate + H2O ⇌ Acetate + D-Glucosamine phosphate | cytosol | 3.5.1.25 | QRQ57240.1 or QRQ55147.1 or QRQ57239.1 | -
D-glucosamine-6-phosphate aminohydrolase (ketol isomerizing) | H2O + D-Glucosamine phosphate → NH3 + D-fructose-6-phosphate | cytosol | 3.5.99.6 | QRQ55789.1 or QRQ56483.1 or QRQ55146.1 | -
D-Glucosamine 1-phosphate 1,6-phosphomutase | D-Glucosamine1-phosphate ⇌ D-Glucosamine phosphate | cytosol | 5.4.2.10 | QRQ55519.1 | -
UDP-N-acetylmuramate:NADP+ oxidoreductase | NADP + UDP-MurNAc ⇌ UDP-N-acetylglucosamine enolpyruvate + NADPH + H+ | cytosol | 1.1.1.158, 1.3.1.98 | QRQ57637.1 | -
chitobiose N-acetylglucosaminohydrolase | Chitobiose + H2O → 2 N-Acetyl-D-glucosamine | cytosol | 3.2.1.52 | QRQ54899.1 or QRQ54879.1 or QRQ58570.1 | -
Acetyl-CoA:D-glucosamine-1-phosphate N-acetyltransferase | Acetyl-CoA + D-Glucosamine1-phosphate → N-Acetyl-D-glucosamine1-phosphate + CoA + H+ | cytosol | 2.3.1.157 | - | -
UTP:N-acetyl-alpha-D-glucosamine-1-phosphate uridylyltransferase | UTP + N-Acetyl-D-glucosamine1-phosphate → PPi + UDP-N-acetylglucosamine | cytosol | 2.7.7.23 | - | -
UDP-N-acetyl-D-glucosamine 2-epimerase | H2O + UDP-N-acetylglucosamine → UDP + N-Acetyl-D-mannosamine | cytosol | 3.2.1.183, 5.1.3.14 | QRQ56764.1 | -
UDP-N-acetyl-D-glucosamine 2-epimerase | UDP-N-acetylglucosamine ⇌ UDP-N-acetyl-D-mannosamine | cytosol | 5.1.3.14 | QRQ56764.1 | -
Phosphoenolpyruvate:UDP-N-acetyl-D-glucosamine 1-carboxyvinyl-transferase | UDP-N-acetylglucosamine + Phosphoenolpyruvate → Phosphate + UDP-N-acetylglucosamine enolpyruvate | cytosol | 2.5.1.7 | QRQ58149.1 | -

Genes: QRQ56943.1, QRQ57770.1, QRQ56764.1, QRQ57240.1, QRQ55147.1, QRQ57239.1, QRQ55193.1, QRQ55789.1, QRQ56483.1, QRQ55146.1, QRQ57637.1, QRQ58149.1, QRQ54899.1, QRQ54879.1, QRQ58570.1, QRQ56944.1, QRQ55519.1